bin6.mdl (vicru93/Community-scale-metabolic-modelling-in-AD): Histidine metabolism
Organism: an organism or community that the file does not name
11 reactions and 18 genes.
The model file names no subsystems; reactions are grouped by the subsystem or pathway that their identifiers have in BiGG, VMH, KEGG or MetaCyc, so a group may be only a fragment of its pathway.

1. 5-Amino-2-oxopentanoate:2-oxoglutarate aminotransferase (rxn02320_c0), EC 2.6.1.9
   2-Oxoglutarate + L-histidinol-phosphate <-> L-Glutamate + imidazole acetol-phosphate  (cytosol)
   Genes: bin6.fa_assembly.RAST.CDS.2247 and bin6.fa_assembly.RAST.CDS.294 and bin6.fa_assembly.RAST.CDS.2247_mRNA

2. 1-(5-phospho-D-ribosyl)-ATP:diphosphate phospho-alpha-D-ribosyl-transferase (rxn00789_c0), EC 2.4.2.17
   ATP + PRPP -> PPi + H+ + Phosphoribosyl-ATP  (cytosol)
   Genes: bin6.fa_assembly.RAST.CDS.2245_mRNA and bin6.fa_assembly.RAST.CDS.2245

3. Phosphoribosyl-ATP pyrophosphohydrolase (rxn02834_c0), EC 3.6.1.31
   H2O + Phosphoribosyl-ATP -> PPi + 2 H+ + Phosphoribosyl-AMP  (cytosol)
   Genes: bin6.fa_assembly.RAST.CDS.2084

4. 1-(5-phospho-D-ribosyl)-AMP 1,6-hydrolase (rxn02835_c0), EC 3.5.4.19
   H2O + Phosphoribosyl-AMP <-> phosphoribosylformiminoaicar-phosphate  (cytosol)
   Genes: bin6.fa_assembly.RAST.CDS.2085 and bin6.fa_assembly.RAST.CDS.2084 and bin6.fa_assembly.RAST.CDS.2085_mRNA

5. N-(5'-Phospho-D-ribosylformimino)-5-amino-1- (5''-phospho-D-ribosyl)-4-imidazolecarboxamide ketol-isomerase (rxn03175_c0), EC 5.3.1.16
   H+ + phosphoribosylformiminoaicar-phosphate <-> phosphoribulosylformimino-AICAR-phosphate  (cytosol)
   Genes: bin6.fa_assembly.RAST.CDS.2714_mRNA and bin6.fa_assembly.RAST.CDS.2714

6. Imidazole-glycerol-3-phosphate synthase (rxn03135_c0), EC 2.4.2.-, 4.3.2.10, 4.1.3.-
   L-Glutamine + phosphoribulosylformimino-AICAR-phosphate -> L-Glutamate + 2 H+ + D-erythro-imidazol-glycerol-phosphate + AICAR  (cytosol)
   Genes: bin6.fa_assembly.RAST.CDS.2713_mRNA and bin6.fa_assembly.RAST.CDS.2713 and bin6.fa_assembly.RAST.CDS.1056_mRNA and bin6.fa_assembly.RAST.CDS.1056

7. D-erythro-1-(Imidazol-4-yl)glycerol 3-phosphate hydro-lyase (rxn02473_c0), EC 4.2.1.19
   D-erythro-imidazol-glycerol-phosphate -> H2O + imidazole acetol-phosphate  (cytosol)

8. 4-imidazolone-5-propanoate amidohydrolase (rxn01642_c0), EC 3.5.2.7
   H2O + H+ + 4-Imidazolone-5-propanoate -> N-Formimino-L-glutamate  (cytosol)
   Genes: bin6.fa_assembly.RAST.CDS.2300_mRNA and bin6.fa_assembly.RAST.CDS.2300

9. L-Histidinol-phosphate phosphohydrolase (rxn02160_c0), EC 3.1.3.15
   H2O + L-histidinol-phosphate -> Phosphate + L-Histidinol  (cytosol)

10. L-Histidinol:NAD+ oxidoreductase (rxn02159_c0), EC 1.1.1.23
   NAD + L-Histidinol <-> NADH + H+ + L-Histidinal  (cytosol)
   Genes: bin6.fa_assembly.RAST.CDS.2246_mRNA and bin6.fa_assembly.RAST.CDS.2246

11. L-Histidinal:NAD+ oxidoreductase (rxn00863_c0), EC 1.1.1.23
   H2O + NAD + L-Histidinal -> NADH + 2 H+ + L-Histidine  (cytosol)
   Genes: bin6.fa_assembly.RAST.CDS.2246_mRNA and bin6.fa_assembly.RAST.CDS.2246